AGORA2 Streptococcus pneumoniae GA47628: Tyrosine metabolism
Organism: Streptococcus pneumoniae GA47628
3 reactions and 4 genes.

1. prephenate dehydrogenase, EC 1.3.1.12
   Nicotinamide adenine dinucleotide + Prephenate => 3-(4-hydroxyphenyl)pyruvate + Carbon dioxide + Nicotinamide adenine dinucleotide - reduced  (cytosol)
   Genes: 760843.3.1268_15.peg
   MetaNetX MNXR4402

2. Tyrosine Transaminase, EC 2.6.1.1, 2.6.1.5, 2.6.1.57, 2.6.1.9
   2-Oxoglutarate + L-tyrosine <=> 3-(4-hydroxyphenyl)pyruvate + L-glutamate  (cytosol)
   Genes: 760843.3.1435_21.peg or 760843.3.39_18.peg
   KEGG R00734; MetaNetX MNXR105000

3. PrephenateNADP+ oxidoreductase(decarboxylating), EC 1.3.1.13
   Nicotinamide adenine dinucleotide phosphate + Prephenate => 3-(4-hydroxyphenyl)pyruvate + Carbon dioxide + Nicotinamide adenine dinucleotide phosphate - reduced  (cytosol)
   Genes: CN60_RS09295
   MetaNetX MNXR4403

Genes: 760843.3.1268_15.peg, CN60_RS09295, 760843.3.1435_21.peg, 760843.3.39_18.peg